A KEGG organism pathway
Organism: Lacticaseibacillus paracasei LOCK919 (Prokaryotes > Bacteria > Bacilli > Lacticaseibacillus)
Derived from the reference map by orthology, which does not show that the pathway is active here.

## Reactions
* (Indol-3-yl)acetamide => Indole-3-acetate. (Indol-3-yl)acetamide + H2O <=> Indole-3-acetate + Ammonia (R03096, EC 3.5.1.4). Catalysed by amidase: LOCK919_2520.
* 2-Oxoadipate => Glutaryl-CoA. 2-Oxoadipate + CoA + NAD+ <=> Glutaryl-CoA + CO2 + NADH + H+ (R01933, EC 1.2.1.-). Catalysed by dihydrolipoyl dehydrogenase: LOCK919_1621, LOCK919_1492.
* Acetoacetyl-CoA => Acetyl-CoA. 2 Acetyl-CoA <=> CoA + Acetoacetyl-CoA (R00238, EC 2.3.1.9). Catalysed by acetyl-CoA C-acetyltransferase: LOCK919_1959.

This pathway is Tryptophan metabolism - Lacticaseibacillus paracasei LOCK919.
KEGG pathway lcl00380
Class: Metabolism > Amino acid metabolism
